mergedModel (LewisLabUCSD/celegans_reconciliation): Glycerophospholipid metabolism
Organism: Caenorhabditis elegans
25 reactions and 38 genes.

reaction | equation | compartment | EC | gene rule | PMID
R_3_1_1_47_RXN_n: 2-acetyl-1-alkylglycerophosphocholine esterase | H2O + 1-alkyl-2-acetyl-sn-glycero-3-phosphocholine ⇌ H+ + Acetate + 1-Alkyl-2-lyso-sn-glycero-3-phosphocholine | nucleus | - | (paf-2) or (paf-1) | -
R_3_1_1_47_RXN_c: 2-acetyl-1-alkylglycerophosphocholine esterase | H2O + 1-alkyl-2-acetyl-sn-glycero-3-phosphocholine ⇌ H+ + Acetate + 1-Alkyl-2-lyso-sn-glycero-3-phosphocholine | cytosol | - | ((paf-1 or paf-2) or C27A7.5) or lis-1 | -
RC00748: ethanolamine-phosphate phosphate-lyase (deaminating) (acetaldehyde-forming) | H2O + Ethanolamine phosphate → Phosphate + Acetaldehyde + Ammonium | cytosol | - | eppl-1 | -
RC01321: CDP-choline:1,2-diacyl-sn-glycerol cholinephosphotransferase | CDPcholine + diacylglycerol (phospholipids) ⇌ H+ + CMP + Phosphatidylcholine | cytosol | - | cept-2 | -
RC01310: Phosphatidylcholine phosphatidohydrolase | H2O + Phosphatidylcholine → Choline + H+ + Phosphatidic acid (phospholipids) | cytosol | - | pld-1 or (F09G2.8 or T05C3.6 or Y51A2D.13) | -
RC01799: CTP:phosphatidate cytidyltransferase | H+ + CTP + Phosphatidic acid (phospholipids) ⇌ Diphosphate + CDP diacylglycerol | cytosol | - | cdgs-1 | -
RC01801: CDP-diacylglycerol:sn-glycerol-3-phosphate 3-phosphatidyltransferase | Glycerol 3-phosphate + CDP diacylglycerol ⇌ H+ + CMP + phosphatidyl glycerol phosphate | cytosol | - | pgs-1 | -
RC02029: Phosphatidylglycerophosphate phosphohydrolase | H2O + phosphatidyl glycerol phosphate → Phosphate + phosphatidylglycerol | cytosol | - | ND | -
RC02030: CDP-diacylglycerol:phosphatidylglycerol 3-phosphatidyltransferase | CDP diacylglycerol + phosphatidylglycerol ⇌ H+ + CMP + Cardiolipin | cytosol | - | crls-1 | -
RC09036: K13510   lysophosphatidylcholine acyltransferase / lyso-PAF acetyltransferase [EC:2.3.1.23 2.3.1.67]; K13512   lysophospholipid acyltransferase [EC:2.3.1.23 2.3.1.-]; K13513   lysocardiolipin and lysophospholipid acyltransferase [EC:2.3.1.- 2.3.1.51]; K13514   lysophosphatidylglycerol acyltransferase 1 [EC:2.3.1.-]; K13519   lysophospholipid acyltransferase [EC:2.3.1.51 2.3.1.23 2.3.1.-] | R total 2 coenzyme A + 1-Acyl-sn-glycero-3-phosphoglycerol ⇌ CoA + phosphatidylglycerol | cytosol | - | acl-8 or acl-9 or bus-18 or acl-14 or acl-13 | -
RC02051: Phosphatidylethanolamine phosphatidohydrolase | H2O + Phosphatidylethanolamine ⇌ Ethanolamine + H+ + Phosphatidic acid (phospholipids) | cytosol | - | pld-1 or (F09G2.8 or T05C3.6 or Y51A2D.13) | -
RC01315: Phosphatidylcholine 2-acylhydrolase | H2O + Phosphatidylcholine → H+ + R total 2 position + Lysophosphatidylcholine | cytosol | - | ipla-2 or ipla-3 | -
RC01318: Acyl-CoA:1-acyl-sn-glycero-3-phosphocholine O-acyltransferase | R total 2 coenzyme A + Lysophosphatidylcholine ⇌ CoA + Phosphatidylcholine | cytosol | - | mboa-6 | -
RC02746: 1-Acyl-sn-glycero-3-phosphocholine acylhydrolase | H2O + Lysophosphatidylcholine → sn-Glycero-3-phosphocholine + H+ + R total | cytosol | - | (nte-1 or C27A7.5 or plag-15) or (C27A7.5 or ath-1) | -
RC02037: S-Adenosyl-L-methionine:ethanolamine-phosphate N-methyltransferase | Ethanolamine phosphate + S-Adenosyl-L-methionine → H+ + S-Adenosyl-L-homocysteine + N-Methylethanolamine phosphate | cytosol | - | pmt-1 | -
RCC0021: S-Adenosyl-L-methionine:methylethanolamine-phosphate N-methyltransferase | 2 S-Adenosyl-L-methionine + N-Methylethanolamine phosphate → Choline phosphate + 2 H+ + 2 S-Adenosyl-L-homocysteine | cytosol | - | pmt-2 | -
RC02057: CDPethanolamine:1,2-diacylglycerol ethanolaminephosphotransferase | CDPethanolamine + diacylglycerol (phospholipids) ⇌ H+ + CMP + Phosphatidylethanolamine | cytosol | - | ept-1 or cept-2 | -
RC02053: Phosphatidylethanolamine 2-acylhydrolase | H2O + Phosphatidylethanolamine → H+ + R total 2 position + 1-Acyl-sn-glycero-3-phosphoethanolamine;2-Acyl-sn-glycero-3-phosphoethanolamine | cytosol | - | ipla-2 or ipla-3 | -
RC03416: 1-Acyl-sn-glycero-3-phosphoethanolamine aldehydohydrolase | H2O + 1-Acyl-sn-glycero-3-phosphoethanolamine;2-Acyl-sn-glycero-3-phosphoethanolamine → H+ + R total + sn-Glycero-3-phosphoethanolamine | cytosol | - | (nte-1 or C27A7.5) or (C27A7.5 or ath-1) | -
RC01470: sn-Glycero-3-phosphoethanolamine glycerophosphohydrolase | H2O + sn-Glycero-3-phosphoethanolamine → Ethanolamine + Glycerol 3-phosphate + H+ | cytosol | - | T12B3.3 or T22G5.1 or ZC155.4 | -
RM08657: sn-glycerol 3-phosphate:quinone oxidoreductase | Glycerol 3-phosphate [cytosol] + Ubiquinone [mitochondrion] → Dihydroxyacetone phosphate [cytosol] + Ubiquinol [mitochondrion] | several | - | gpdh-3 or Y50E8A.6 | -
RC04480: Acyl-CoA:1-acyl-sn-glycero-3-phosphoethanolamine O-acyltransferase | R total 2 coenzyme A + 1-Acyl-sn-glycero-3-phosphoethanolamine;2-Acyl-sn-glycero-3-phosphoethanolamine ⇌ CoA + Phosphatidylethanolamine | cytosol | - | mboa-6 or (mboa-3 or mboa-4 or mboa-5) | -
RC09035: acyl-CoA:1-acyl-sn-glycero-3-phosphoserine O-acyltransferase | R total 2 coenzyme A + 1-Acyl-sn-glycero-3-phosphoserine ⇌ CoA + Phosphatidylserine | cytosol | - | mboa-6 or mboa-3 or mboa-4 or mboa-5 | -
RM00842: sn-Glycerol-3-phosphate:NAD+ 2-oxidoreductase | Dihydroxyacetone phosphate + H+ + NADH ⇌ Glycerol 3-phosphate + NAD+ | mitochondrion | - | gpdh-2 | -
RM02055: Phsophatidyl-L-serine carboxy-lyase | H+ + Phosphatidylserine → CO2 + Phosphatidylethanolamine | mitochondrion | - | psd-1 | -

Genes: paf-2, paf-1, C27A7.5, lis-1, eppl-1, pld-1, F09G2.8, T05C3.6, Y51A2D.13, ipla-2, ipla-3, mboa-6, cept-2, T12B3.3, T22G5.1, ZC155.4, cdgs-1, pgs-1, ND, crls-1, pmt-1, ept-1, nte-1, plag-15, ath-1, mboa-3, mboa-4, mboa-5, acl-8, acl-9, bus-18, acl-14, acl-13, pmt-2, gpdh-2, psd-1, gpdh-3, Y50E8A.6